Organism: Homo sapiens
Category: Metabolic

Description
A triglyceride (TG, triacylglycerol, TAG, or triacylglyceride) is an ester derived from glycerol and three fatty acids. Triglycerides are the main constituents of body fat in humans and other animals, as well as vegetable fat. They are also present in the blood to enable the bidirectional transference of adipose fat and blood glucose from the liver, and are a major component of human skin oils. (Wikipedia) De novo biosynthesis of triglycerides is also known as the phosphatidic acid pathway, and it is mainly associated with the liver and adipose tissue. All membrane-localized enzymes are coloured dark green in the image. First, dihydroxyacetone phosphate (or glycerone phosphate) from glycolysis is used by the cytosolic enzyme glycerol-3-phosphate dehydrogenase [NAD(+)] to synthesize sn-glycerol 3-phosphate. Second, the mitochondrial outer membrane enzyme glycerol-3-phosphate acyltransferase esterifies an acyl-group to the sn-1 position of sn-glycerol 3-phosphate to form 1-acyl-sn-glycerol 3-phosphate (lysophosphatidic acid or LPA). The next three steps are localized to the endoplasmic reticulum membrane. The enzyme 1-acyl-sn-glycerol-3-phosphate acyltransferase converts LPA into phosphatidic acid (1,2-diacyl-sn-glycerol 3-phosphate) by esterifying an acyl-group to the sn-2 position of the glycerol backbone. Next, magnesium-dependent phosphatidate phosphatase catalyzes the conversion of phosphatidic acid into diacylglycerol. Last, the enzyme diacylglycerol O-acyltransferase synthesizes triacylglycerol from diacylglycerol and a fatty acyl-CoA.

Proteins
Glycerol-3-phosphate acyltransferase 1, mitochondrial (GPAM, Q9HCL2); Glycerol-3-phosphate dehydrogenase [NAD(+)], cytoplasmic (GPD1, P21695); 1-acyl-sn-glycerol-3-phosphate acyltransferase alpha (AGPAT1, Q99943); Diacylglycerol O-acyltransferase 1 (DGAT1, O75907); Phosphatidate phosphatase LPIN1 (LPIN1, Q14693)

Metabolites
Coenzyme A; DG(22:0/20:5(5Z,8Z,11Z,14Z,17Z)/0:0); Dihydroxyacetone phosphate; Docosanoyl-CoA; Eicosapentaenoyl-CoA; Glycerol 3-phosphate; Hydrogen Ion; LPA(22:0/0:0); Meadoyl-CoA; NAD; NADH; PA(22:0/20:5(5Z,8Z,11Z,14Z,17Z)); Phosphate; TG(22:0/20:5(5Z,8Z,11Z,14Z,17Z)/20:3(5Z,8Z,11Z)); Water

Reactions and transport
1. NADH + Dihydroxyacetone phosphate + Hydrogen Ion => NAD + Glycerol 3-phosphate; catalysed by Glycerol-3-phosphate dehydrogenase [NAD(+)], cytoplasmic (GPD1)
2. Docosanoyl-CoA + Glycerol 3-phosphate => Coenzyme A + LPA(22:0/0:0); catalysed by Glycerol-3-phosphate acyltransferase 1, mitochondrial (GPAM)
3. Eicosapentaenoyl-CoA + LPA(22:0/0:0) => Coenzyme A + PA(22:0/20:5(5Z,8Z,11Z,14Z,17Z)); catalysed by 1-acyl-sn-glycerol-3-phosphate acyltransferase alpha (AGPAT1)
4. Water + PA(22:0/20:5(5Z,8Z,11Z,14Z,17Z)) => Phosphate + DG(22:0/20:5(5Z,8Z,11Z,14Z,17Z)/0:0); catalysed by Phosphatidate phosphatase LPIN1 (LPIN1)
5. Meadoyl-CoA + DG(22:0/20:5(5Z,8Z,11Z,14Z,17Z)/0:0) => Coenzyme A + TG(22:0/20:5(5Z,8Z,11Z,14Z,17Z)/20:3(5Z,8Z,11Z)); catalysed by Diacylglycerol O-acyltransferase 1 (DGAT1)

Linked pathways
Glycolysis via Dihydroxyacetone phosphate

References
PMID 18238778, PMID 21873652, PMID 16214399, PMID 8944226, PMID 24549054, PMID 7772607, PMID 14702039, PMID 17974005

Pathway: De Novo Triacylglycerol Biosynthesis TG(22:0/20:5(5Z,8Z,11Z,14Z,17Z)/20:3(5Z,8Z,11Z)) (SMP0020013, PW020888)